Model Exported from COBRA Toolbox (bnsb-lab-iith/NAViFluX): Steroid biosynthesis
Organism: an organism or community that the file does not name
28 reactions and 13 genes.

reaction | equation | compartment | EC | gene rule | PMID
Episterone + NADPH + H+ <=> Episterol + NADP+ | NADPH + H+ + Episterone ⇌ NADP+ + Episterol | cytosol | - | CNAG_07437 | -
Oxygen (cytop) + 2 H+ (cytop) + Episterol (cytop) + 2 Ferrocytochrome b5 (mito) <=> 2 H2O (cytop) + 5,7,24(28)-Ergostatrienol (cytop) + 2 Ferricytochrome b5 (mito) | Oxygen [cytosol] + 2 H+ [cytosol] + 2 Ferrocytochrome b5 [unknownCompartment3] + Episterol [cytosol] ⇌ 2 H2O [cytosol] + 2 Ferricytochrome b5 [unknownCompartment3] + 5,7,24(28)-Ergostatrienol [cytosol] | several | - | CNAG_00519 | -
3 Oxygen (cytop) + 4alpha-Methylzymosterol (cytop) + 6 H+ (cytop) + 6 Ferrocytochrome b5 (mito) <=> 4 H2O (cytop) + 4alpha-Carboxy-5alpha-cholesta-8,24-dien-3beta-ol (cytop) + 6 Ferricytochrome b5 (mito) | 3 Oxygen [cytosol] + 6 H+ [cytosol] + 6 Ferrocytochrome b5 [unknownCompartment3] + 4alpha-Methylzymosterol [cytosol] ⇌ 4 H2O [cytosol] + 6 Ferricytochrome b5 [unknownCompartment3] + 4alpha-Carboxy-5alpha-cholesta-8,24-dien-3beta-ol [cytosol] | several | - | CNAG_01737 | -
Oxygen (cytop) + 2 H+ (cytop) + Episterol (cytop) + 2 Ferrocytochrome b5 (mito) <=> 2 H2O (cytop) + 5-Dehydroepisterol (cytop) + 2 Ferricytochrome b5 (mito) | Oxygen [cytosol] + 2 H+ [cytosol] + 2 Ferrocytochrome b5 [unknownCompartment3] + Episterol [cytosol] ⇌ 2 H2O [cytosol] + 2 Ferricytochrome b5 [unknownCompartment3] + 5-Dehydroepisterol [cytosol] | several | - | CNAG_00519 | -
Oxygen (cytop) + 2 H+ (cytop) + Delta7-Avenasterol (cytop) + 2 Ferrocytochrome b5 (mito) <=> 2 H2O (cytop) + 5-Dehydroavenasterol (cytop) + 2 Ferricytochrome b5 (mito) | Oxygen [cytosol] + 2 H+ [cytosol] + 2 Ferrocytochrome b5 [unknownCompartment3] + Delta7-Avenasterol [cytosol] ⇌ 2 H2O [cytosol] + 2 Ferricytochrome b5 [unknownCompartment3] + 5-Dehydroavenasterol [cytosol] | several | - | CNAG_00519 | -
3 Oxygen (cytop) + 14-Demethyllanosterol (cytop) + 6 H+ (cytop) + 6 Ferrocytochrome b5 (mito) <=> 4 H2O (cytop) + 4alpha-Methylzymosterol-4-carboxylate (cytop) + 6 Ferricytochrome b5 (mito) | 3 Oxygen [cytosol] + 6 H+ [cytosol] + 6 Ferrocytochrome b5 [unknownCompartment3] + 14-Demethyllanosterol [cytosol] ⇌ 4 H2O [cytosol] + 6 Ferricytochrome b5 [unknownCompartment3] + 4alpha-Methylzymosterol-4-carboxylate [cytosol] | several | - | CNAG_01737 | -
Oxygen (cytop) + 2 H+ (cytop) + Lathosterol (cytop) + 2 Ferrocytochrome b5 (mito) <=> 2 H2O (cytop) + 7-Dehydrocholesterol (cytop) + 2 Ferricytochrome b5 (mito) | Oxygen [cytosol] + 2 H+ [cytosol] + 2 Ferrocytochrome b5 [unknownCompartment3] + Lathosterol [cytosol] ⇌ 2 H2O [cytosol] + 2 Ferricytochrome b5 [unknownCompartment3] + 7-Dehydrocholesterol [cytosol] | several | - | CNAG_00519 | -
4alpha-Methylzymosterol-4-carboxylate + NADP+ <=> 3-Keto-4-methylzymosterol + NADPH + H+ + CO2 | NADP+ + 4alpha-Methylzymosterol-4-carboxylate ⇌ NADPH + CO2 + H+ + 3-Keto-4-methylzymosterol | cytosol | - | CNAG_04605 | -
3-Keto-4-methylzymosterol + NADPH + H+ <=> 4alpha-Methylzymosterol + NADP+ | NADPH + H+ + 3-Keto-4-methylzymosterol ⇌ NADP+ + 4alpha-Methylzymosterol | cytosol | - | CNAG_07437 | -
4alpha-Carboxy-5alpha-cholesta-8,24-dien-3beta-ol + NADP+ <=> Zymosterone + NADPH + H+ + CO2 | NADP+ + 4alpha-Carboxy-5alpha-cholesta-8,24-dien-3beta-ol ⇌ NADPH + CO2 + H+ + Zymosterone | cytosol | - | CNAG_04605 | -
Zymosterone + NADPH + H+ <=> Zymosterol + NADP+ | NADPH + H+ + Zymosterone ⇌ NADP+ + Zymosterol | cytosol | - | CNAG_07437 | -
S-Adenosyl-L-methionine + Zymosterol <=> S-Adenosyl-L-homocysteine + Fecosterol | S-Adenosyl-L-methionine + Zymosterol ⇌ S-Adenosyl-L-homocysteine + Fecosterol | cytosol | - | CNAG_03819 | -
Cycloartenol + S-Adenosyl-L-methionine <=> 24-Methylidenecycloartanol + S-Adenosyl-L-homocysteine | S-Adenosyl-L-methionine + Cycloartenol ⇌ S-Adenosyl-L-homocysteine + 24-Methylidenecycloartanol | cytosol | - | CNAG_03819 | -
Fecosterol <=> Episterol | Fecosterol ⇌ Episterol | cytosol | - | CNAG_00854 | -
5,7,24(28)-Ergostatrienol + NADPH + H+ + Oxygen <=> Ergosta-5,7,22,24(28)-tetraen-3beta-ol + NADP+ + 2 H2O | NADPH + Oxygen + H+ + 5,7,24(28)-Ergostatrienol ⇌ 2 H2O + NADP+ + Ergosta-5,7,22,24(28)-tetraen-3beta-ol | cytosol | - | CNAG_06644 | -
Ergosterol + NADP+ <=> Ergosta-5,7,22,24(28)-tetraen-3beta-ol + NADPH + H+ | NADP+ + Ergosterol ⇌ NADPH + H+ + Ergosta-5,7,22,24(28)-tetraen-3beta-ol | cytosol | - | CNAG_02830 | -
beta-Sitosterol + NADPH + H+ + Oxygen <=> Stigmasterol + NADP+ + 2 H2O | NADPH + Oxygen + H+ + beta-Sitosterol ⇌ 2 H2O + NADP+ + Stigmasterol | cytosol | - | CNAG_06644 | -
2 trans,trans-Farnesyl diphosphate <=> Diphosphate + Presqualene diphosphate | 2 trans,trans-Farnesyl diphosphate ⇌ Diphosphate + Presqualene diphosphate | cytosol | - | CNAG_07510 | -
Presqualene diphosphate + NADPH + H+ <=> Diphosphate + Squalene + NADP+ | NADPH + H+ + Presqualene diphosphate ⇌ NADP+ + Diphosphate + Squalene | cytosol | - | CNAG_07510 | -
Oxygen + 2 H+ + Squalene + [Reduced NADPH---hemoprotein reductase] <=> H2O + (S)-2,3-Epoxysqualene + [Oxidized NADPH---hemoprotein reductase] | Oxygen + 2 H+ + Squalene + [Reduced NADPH---hemoprotein reductase] ⇌ H2O + (S)-2,3-Epoxysqualene + [Oxidized NADPH---hemoprotein reductase] | cytosol | - | CNAG_06829 | -
(S)-2,3-Epoxysqualene <=> Lanosterol | (S)-2,3-Epoxysqualene ⇌ Lanosterol | cytosol | - | CNAG_01129 | -
3 Oxygen + 6 H+ + Lanosterol + 3 [Reduced NADPH---hemoprotein reductase] <=> 4 H2O + Formate + 3 [Oxidized NADPH---hemoprotein reductase] + 4,4-Dimethyl-5alpha-cholesta-8,14,24-trien-3beta-ol | 3 Oxygen + 6 H+ + Lanosterol + 3 [Reduced NADPH---hemoprotein reductase] ⇌ 4 H2O + Formate + 3 [Oxidized NADPH---hemoprotein reductase] + 4,4-Dimethyl-5alpha-cholesta-8,14,24-trien-3beta-ol | cytosol | - | CNAG_00040 | -
Obtusifoliol + 3 Oxygen + 6 H+ + 3 [Reduced NADPH---hemoprotein reductase] <=> 4 H2O + Formate + 4alpha-Methyl-5alpha-ergosta-8,14,24(28)-trien-3beta-ol + 3 [Oxidized NADPH---hemoprotein reductase] | 3 Oxygen + 6 H+ + Obtusifoliol + 3 [Reduced NADPH---hemoprotein reductase] ⇌ 4 H2O + Formate + 3 [Oxidized NADPH---hemoprotein reductase] + 4alpha-Methyl-5alpha-ergosta-8,14,24(28)-trien-3beta-ol | cytosol | - | CNAG_00040 | -
4alpha-Methyl-5alpha-ergosta-8,14,24(28)-trien-3beta-ol + NADPH + H+ <=> 4alpha-Methylfecosterol + NADP+ | NADPH + H+ + 4alpha-Methyl-5alpha-ergosta-8,14,24(28)-trien-3beta-ol ⇌ NADP+ + 4alpha-Methylfecosterol | cytosol | - | CNAG_00117 | -
14-Demethyllanosterol + NADP+ <=> 4,4-Dimethyl-5alpha-cholesta-8,14,24-trien-3beta-ol + NADPH + H+ | NADP+ + 14-Demethyllanosterol ⇌ NADPH + H+ + 4,4-Dimethyl-5alpha-cholesta-8,14,24-trien-3beta-ol | cytosol | - | CNAG_00117 | -
24-epi-Campesterol + NADPH + H+ + Oxygen <=> Brassicasterol + NADP+ + 2 H2O | NADPH + Oxygen + H+ + 24-epi-Campesterol ⇌ 2 H2O + NADP+ + Brassicasterol | cytosol | - | CNAG_06644 | -
Cycloeucalenone + NADPH + H+ <=> Cycloeucalenol + NADP+ | NADPH + H+ + Cycloeucalenone ⇌ NADP+ + Cycloeucalenol | cytosol | - | CNAG_07437 | -
Avenastenone + NADPH + H+ <=> Delta7-Avenasterol + NADP+ | NADPH + H+ + Avenastenone ⇌ NADP+ + Delta7-Avenasterol | cytosol | - | CNAG_07437 | -

Genes: CNAG_00519, CNAG_01737, CNAG_04605, CNAG_00854, CNAG_00040, CNAG_07437, CNAG_07510, CNAG_00117, CNAG_06644, CNAG_02830, CNAG_03819, CNAG_01129, CNAG_06829